One subsystem of BiGGr 2067421_3, a genome-scale metabolic model of Escherichia coli O25:H4 (genome 2067421.3): 12 reactions and 20 genes.
The model file names no subsystems; reactions are grouped by the subsystem or pathway that their identifiers have in BiGG, VMH, KEGG or MetaCyc, so a group may be only a fragment of its pathway.

1. Sulfate adenyltransferase, EC 2.7.7.4
   ATP(4-) + GTP(4-) + water + sulfate => 5'-adenylyl sulfate(2-) + GDP(3-) + hydrogenphosphate + diphosphate(3-)  (cytosol)
   Genes: MGNJPJKJ_01083 and MGNJPJKJ_01084

2. adenylyl-sulfate kinase, EC 2.7.1.25
   5'-adenylyl sulfate(2-) + ATP(4-) => ADP(3-) + hydron + 3'-phosphonato-5'-adenylyl sulfate(4-)  (cytosol)
   Genes: MGNJPJKJ_01085
   Rhea 24152

3. sulfite reductase (NADPH2), EC 1.8.1.2
   5 hydron + 3 NADPH(4-) + sulfite => 3 water + hydrogen sulfide + 3 NADP(3-)  (cytosol)
   Genes: MGNJPJKJ_01077 and MGNJPJKJ_01078

4. cysteine synthase, EC 2.5.1.47, 2.5.1.65
   O-acetyl-L-serine + hydrogen sulfide => acetate + L-cysteine zwitterion + hydron  (cytosol)
   Genes: MGNJPJKJ_01410 or MGNJPJKJ_01416
   Rhea 14829

5. Cysteine Desulfhydrase, EC 4.4.1.1, 4.4.1.28, 4.4.1.8
   L-cysteine zwitterion + water => hydrogen sulfide + ammonium + pyruvate  (cytosol)
   Genes: MGNJPJKJ_00716 or MGNJPJKJ_04845
   Rhea 24931

6. cysteine transaminase irreversible, EC 2.6.1.1, 2.6.1.3
   2-oxoglutarate(2-) + L-cysteine zwitterion => L-glutamate(1-) + 3-mercaptopyruvate  (cytosol)
   Genes: MGNJPJKJ_02987
   Rhea 17441

7. 3-mercaptopyruvate sulfurtransferase, EC 2.8.1.2
   hydrogen cyanide + 3-mercaptopyruvate => hydron + pyruvate + thiocyanate  (cytosol)
   Genes: MGNJPJKJ_01275

8. L-cysteine sulfinic acid desulfurase, EC 4.1.1.12, 4.4.1.1
   3-sulfinato-L-alaninate(2-) + 2 hydron => L-alanine + sulfur dioxide  (cytosol)
   Genes: MGNJPJKJ_01028 or MGNJPJKJ_02227

9. serine O-acetyltransferase, EC 2.3.1.30
   acetyl-CoA(4-) + L-serine <=> O-acetyl-L-serine + coenzyme A(4-)  (cytosol)
   Genes: MGNJPJKJ_00102
   Rhea 24560

10. 3',5'-bisphosphate nucleotidase, EC 3.1.3.7, 3.1.3.97
   water + adenosine 3',5'-bismonophosphate(4-) => adenosine 5'-monophosphate(2-) + hydrogenphosphate  (cytosol)
   Genes: MGNJPJKJ_04269
   Rhea 10040

11. alanyl aminopeptidase (cys-gly), EC 3.4.11.1, 3.4.11.2, 3.4.11.23
   L-cysteinylglycine zwitterion + water => L-cysteine zwitterion + glycine  (cytosol)
   Genes: MGNJPJKJ_02983 or MGNJPJKJ_04228 or MGNJPJKJ_01273 or MGNJPJKJ_03767
   Rhea 28783

12. D-cysteine desulfhydrase, EC 4.4.1.15
   D-cysteine zwitterion + water => hydrogen sulfide + ammonium + pyruvate  (cytosol)
   Genes: MGNJPJKJ_01932
   Rhea 11268

Subsystem: Cysteine Metabolism